One subsystem of 169292.0 (lanl/friendlyNets), a genome-scale metabolic model of Corynebacterium aurimucosum: 9 reactions and 11 genes.
The model file names no subsystems; reactions are grouped by the subsystem or pathway that their identifiers have in BiGG, VMH, KEGG or MetaCyc, so a group may be only a fragment of its pathway.

1. Propanoyl-CoA:carbon-dioxide ligase (ADP-forming), EC 6.4.1.3
   ATP + Propionyl-CoA + H2CO3 => D-methylmalonyl-CoA + ADP + Phosphate + H+  (cytosol)
   Genes: WP_070710884.1 or WP_070521352.1 or WP_070443300.1

2. (2S,3S)-3-hydroxy-2-methylbutanoyl-CoA:NAD+ oxidoreductase, EC 1.1.1.178, 1.1.1.35
   2-methyl-3-hydroxy-butyryl-CoA + NAD <=> 2-Methylacetoacetyl-CoA + NADH + H+  (cytosol)
   Genes: WP_201828642.1

3. acetyl-CoA:propanoyl-CoA 2-C-acetyltransferase, EC 2.3.1.16, 2.3.1.9
   Acetyl-CoA + Propionyl-CoA <=> CoA + 2-Methylacetoacetyl-CoA  (cytosol)
   Genes: WP_070710694.1 or WP_070710528.1 or WP_201828641.1

4. L-Isoleucine:2-oxoglutarate aminotransferase, EC 2.6.1.42
   L-Isoleucine + 2-Oxoglutarate <=> 3MOP + L-Glutamate  (cytosol)
   Genes: WP_201827753.1

5. L-Valine:2-oxoglutarate aminotransferase, EC 2.6.1.42, 2.6.1.6
   L-Valine + 2-Oxoglutarate <=> L-Glutamate + 3-Methyl-2-oxobutanoate  (cytosol)
   Genes: WP_201827753.1

6. L-Leucine:2-oxoglutarate aminotransferase, EC 2.6.1.42, 2.6.1.6, 2.6.1.67
   2-Oxoglutarate + L-Leucine <=> 4MOP + L-Glutamate  (cytosol)
   Genes: WP_201827753.1

7. (S)-3-Hydroxyisobutyryl-CoA hydro-lyase, EC 4.2.1.17
   Methacrylyl-CoA + H2O <=> (S)-3-Hydroxyisobutyryl-CoA  (cytosol)
   Genes: WP_201828642.1 or WP_201828469.1 or WP_070644272.1

8. (S)-3-Hydroxyisobutyryl-CoA hydrolase, EC 3.1.2.4
   H2O + (S)-3-Hydroxyisobutyryl-CoA => 3-Hydroxyisobutyrate + CoA + H+  (cytosol)
   Genes: WP_201828470.1

9. (2S,3S)-3-Hydroxy-2-methylbutanoyl-CoA hydro-liase, EC 4.2.1.17
   2-methyl-3-hydroxy-butyryl-CoA <=> Tiglyl-CoA + H2O  (cytosol)
   Genes: WP_201828642.1 or WP_201828469.1 or WP_070644272.1

Subsystem: Valine, leucine and isoleucine degradation